Organism: Homo sapiens
Category: Metabolite Pathway / Metabolic

Description
A triglyceride (TG, triacylglycerol, TAG, or triacylglyceride) is an ester derived from glycerol and three fatty acids. Triglycerides are the main constituents of body fat in humans and other animals, as well as vegetable fat. They are also present in the blood to enable the bidirectional transference of adipose fat and blood glucose from the liver, and are a major component of human skin oils. (Wikipedia) De novo biosynthesis of triglycerides is also known as the phosphatidic acid pathway, and it is mainly associated with the liver and adipose tissue. All membrane-localized enzymes are coloured dark green in the image. First, dihydroxyacetone phosphate (or glycerone phosphate) from glycolysis is used by the cytosolic enzyme glycerol-3-phosphate dehydrogenase [NAD(+)] to synthesize sn-glycerol 3-phosphate. Second, the mitochondrial outer membrane enzyme glycerol-3-phosphate acyltransferase esterifies an acyl-group to the sn-1 position of sn-glycerol 3-phosphate to form 1-acyl-sn-glycerol 3-phosphate (lysophosphatidic acid or LPA). The next three steps are localized to the endoplasmic reticulum membrane. The enzyme 1-acyl-sn-glycerol-3-phosphate acyltransferase converts LPA into phosphatidic acid (1,2-diacyl-sn-glycerol 3-phosphate) by esterifying an acyl-group to the sn-2 position of the glycerol backbone. Next, magnesium-dependent phosphatidate phosphatase catalyzes the conversion of phosphatidic acid into diacylglycerol. Last, the enzyme diacylglycerol O-acyltransferase synthesizes triacylglycerol from diacylglycerol and a fatty acyl-CoA.

Proteins
Glycerol-3-phosphate acyltransferase 1, mitochondrial (GPAM, Q9HCL2); Glycerol-3-phosphate dehydrogenase [NAD(+)], cytoplasmic (GPD1, P21695); 1-acyl-sn-glycerol-3-phosphate acyltransferase alpha (AGPAT1, Q99943); Diacylglycerol O-acyltransferase 1 (DGAT1, O75907); Phosphatidate phosphatase LPIN1 (LPIN1, Q14693)

Metabolites
Clupanodonoyl-CoA; Coenzyme A; DG(22:1(13Z)/22:5(7Z,10Z,13Z,16Z,19Z)/0:0); Dihydroxyacetone phosphate; Docosahexaenoyl-CoA; Erucoyl-CoA; Glycerol 3-phosphate; Hydrogen Ion; LPA(22:1(13Z)/0:0); NAD; NADH; PA(22:1(13Z)/22:5(7Z,10Z,13Z,16Z,19Z)); Phosphate; TG(22:1(13Z)/22:5(7Z,10Z,13Z,16Z,19Z)/22:6(4Z,7Z,10Z,13Z,16Z,19Z)); Water

Steps
1. NADH + Dihydroxyacetone phosphate + Hydrogen Ion => NAD + Glycerol 3-phosphate; enzyme: Glycerol-3-phosphate dehydrogenase [NAD(+)], cytoplasmic (GPD1)
2. Glycerol 3-phosphate + Erucoyl-CoA => Coenzyme A + LPA(22:1(13Z)/0:0); enzyme: Glycerol-3-phosphate acyltransferase 1, mitochondrial (GPAM)
3. Clupanodonoyl-CoA + LPA(22:1(13Z)/0:0) => Coenzyme A + PA(22:1(13Z)/22:5(7Z,10Z,13Z,16Z,19Z)); enzyme: 1-acyl-sn-glycerol-3-phosphate acyltransferase alpha (AGPAT1)
4. Water + PA(22:1(13Z)/22:5(7Z,10Z,13Z,16Z,19Z)) => DG(22:1(13Z)/22:5(7Z,10Z,13Z,16Z,19Z)/0:0) + Phosphate; enzyme: Phosphatidate phosphatase LPIN1 (LPIN1)
5. Docosahexaenoyl-CoA + DG(22:1(13Z)/22:5(7Z,10Z,13Z,16Z,19Z)/0:0) => Coenzyme A + TG(22:1(13Z)/22:5(7Z,10Z,13Z,16Z,19Z)/22:6(4Z,7Z,10Z,13Z,16Z,19Z)); enzyme: Diacylglycerol O-acyltransferase 1 (DGAT1)

Linked pathways
Glycolysis via Dihydroxyacetone phosphate

References
PMID 18238778, PMID 21873652, PMID 16214399, PMID 8944226, PMID 24549054, PMID 7772607, PMID 14702039, PMID 17974005

Pathway: De Novo Triacylglycerol Biosynthesis TG(22:1(13Z)/22:5(7Z,10Z,13Z,16Z,19Z)/22:6(4Z,7Z,10Z,13Z,16Z,19Z)) (SMP0023762, PW024637)